One subsystem of Path2Models BMID000000141018, a genome-scale metabolic model of Bifidobacterium longum subsp. longum KACC 91563: 28 reactions and 17 genes.
The model assigns no subsystems; reactions are grouped by the KEGG pathway of their KEGG reaction, so a group may be only a fragment of its pathway. Arrows are two-way because the pipeline did not curate directions.

1. L-serine hydro-lyase [adding 1-C-(indol-3-yl)glycerol 3-phosphate; L-tryptophan and glyceraldehyde-3-phosphate-forming], EC 4.2.1.20
   H2O + D-glyceraldehyde 3-phosphate + L-tryptophan zwitterion <-> L-serine + (1S,2R)-1-C-(indol-3-yl)glycerol 3-phosphate(2-)  (intracellular)
   Genes: BLNIAS_01452 or BLNIAS_01455
   KEGG R02722

2. (1S,2R)-1-C-(indol-3-yl)glycerol 3-phosphate D-glyceraldehyde-3-phosphate-lyase, EC 4.1.2.8, 4.2.1.20
   indole + D-glyceraldehyde 3-phosphate <-> (1S,2R)-1-C-(indol-3-yl)glycerol 3-phosphate(2-)  (intracellular)
   Genes: BLNIAS_01452
   KEGG R02340

3. L-serine hydro-lyase (adding indole; L-tryptophan-forming), EC 4.2.1.122, 4.2.1.20
   H2O + L-tryptophan zwitterion <-> indole + L-serine  (intracellular)
   Genes: BLNIAS_01455 or BLNIAS_01452
   KEGG R00674

4. L-tyrosine:2-oxoglutarate aminotransferase, EC 2.6.1.1, 2.6.1.5, 2.6.1.57, 2.6.1.9
   2-oxoglutarate + L-tyrosine zwitterion <-> 3-(4-hydroxyphenyl)pyruvate + L-glutamate  (intracellular)
   Genes: BLNIAS_01525 or BLNIAS_00952
   KEGG R00734

5. Prephenate:NAD+ oxidoreductase(decarboxylating), EC 1.3.1.12, 1.3.1.43, 1.3.1.52
   prephenate + NAD(+) <-> NADH(2-) + CO(2) + 3-(4-hydroxyphenyl)pyruvate  (intracellular)
   Genes: BLNIAS_01084
   KEGG R01728

6. Prephenate:NADP+ oxidoreductase(decarboxylating), EC 1.3.1.13, 1.3.1.43
   CO(2) + 3-(4-hydroxyphenyl)pyruvate + NADPH <-> NADP(+) + prephenate  (intracellular)
   Genes: BLNIAS_01084
   KEGG R01730

7. Shikimate:NADP+ 3-oxidoreductase, EC 1.1.1.25, 1.1.1.282
   H(+) + NADPH + 3-Dehydroshikimate <-> NADP(+) + shikimate  (intracellular)
   Genes: BLNIAS_01345
   KEGG R02413

8. ATP:shikimate 3-phosphotransferase, EC 2.7.1.71
   H(+) + 3-phosphoshikimate + ADP <-> ATP + shikimate  (intracellular)
   Genes: BLNIAS_01662
   KEGG R02412

9. Shikimate:pyrroloquinoline-quinone 3-oxidoreductase, EC 1.1.5.8, 1.1.99.25
   3-Dehydroshikimate + pyrroloquinoline quinol(3-) <-> pyrroloquinoline quinone + shikimate  (intracellular)
   Genes: BLNIAS_01345
   KEGG R02415

10. shikimate:NAD+ 3-oxidoreductase, EC 1.1.1.-, 1.1.1.25, 1.1.1.282
   H(+) + NADH(2-) + 3-Dehydroshikimate <-> shikimate + NAD(+)  (intracellular)
   Genes: BLNIAS_01345
   KEGG R06847

11. L-phenylalanine:NAD+ oxidoreductase (deaminating), EC 1.4.1.20, 1.4.1.9
   H2O + NAD(+) + L-phenylalanine <-> H(+) + NADH(2-) + NH4(+) + keto-phenylpyruvate  (intracellular)
   Genes: BLNIAS_00952 or BLNIAS_01525
   KEGG R00688

12. chorismate pyruvate-lyase (amino-accepting; anthranilate-forming), EC 4.1.3.27
   H(+) + anthranilate + H2O + pyruvate <-> NH4(+) + chorismate(2-)  (intracellular)
   Genes: BLNIAS_01318
   KEGG R00985

13. 5-O-(1-Carboxyvinyl)-3-phosphoshikimate phosphate-lyase (chorismate-forming), EC 4.2.3.5
   chorismate(2-) + phosphate <-> 5-O-(1-carboxylatovinyl)-3-phosphonatoshikimate  (intracellular)
   Genes: BLNIAS_01664
   KEGG R01714

14. Phosphoenolpyruvate:3-phosphoshikimate 5-O-(1-carboxyvinyl)-transferase, EC 2.5.1.19
   3-phosphoshikimate + phosphoenolpyruvate <-> 5-O-(1-carboxylatovinyl)-3-phosphonatoshikimate + phosphate  (intracellular)
   Genes: BLNIAS_01822
   KEGG R03460

15. Chorismate pyruvate-lyase (amino-accepting), EC 4.1.3.27
   H(+) + anthranilate + pyruvate + L-glutamate <-> chorismate(2-) + L-glutamine zwitterion  (intracellular)
   Genes: BLNIAS_01318
   KEGG R00986

16. Chorismate pyruvatemutase, EC 5.4.99.5
   chorismate(2-) <-> prephenate  (intracellular)
   Genes: BLNIAS_01081 or BLNIAS_02465
   KEGG R01715

17. prephenate hydro-lyase (decarboxylating; phenylpyruvate-forming), EC 1.3.1.12, 4.2.1.51, 4.2.1.91
   H(+) + prephenate <-> CO(2) + H2O + keto-phenylpyruvate  (intracellular)
   Genes: BLNIAS_01081
   KEGG R01373

18. L-arogenate hydro-lyase (decarboxylating; L-phenylalanine-forming), EC 4.2.1.51, 4.2.1.91
   H(+) + L-arogenate(1-) <-> CO(2) + H2O + L-phenylalanine  (intracellular)
   Genes: BLNIAS_01081
   KEGG R00691

19. L-Phenylalanine:2-oxoglutarate aminotransferase, EC 2.6.1.1, 2.6.1.24, 2.6.1.42, 2.6.1.5, 2.6.1.57, 2.6.1.58, 2.6.1.60, 2.6.1.7, 2.6.1.9
   2-oxoglutarate + L-phenylalanine <-> keto-phenylpyruvate + L-glutamate  (intracellular)
   Genes: BLNIAS_00952 or BLNIAS_01525
   KEGG R00694

20. L-Phenylalanine:oxygen oxidoreductase (deaminating), EC 1.4.3.2
   H2O + dioxygen + L-phenylalanine <-> NH4(+) + keto-phenylpyruvate + hydrogen peroxide  (intracellular)
   Genes: BLNIAS_00952 or BLNIAS_01525
   KEGG R00689

21. L-Tyrosine:oxygen oxidoreductase (deaminating), EC 1.4.3.2
   H(+) + H2O + dioxygen + L-tyrosine zwitterion <-> H(+) + NH4(+) + 3-(4-hydroxyphenyl)pyruvate + hydrogen peroxide  (intracellular)
   Genes: BLNIAS_00952 or BLNIAS_01525
   KEGG R00729

22. L-tyrosine:pyruvate aminotransferase, EC 2.6.1.58
   pyruvate + L-tyrosine zwitterion <-> 3-(4-hydroxyphenyl)pyruvate + L-alanine zwitterion  (intracellular)
   Genes: BLNIAS_00952 or BLNIAS_01525
   KEGG R09254

23. L-phenylalanine:pyruvate aminotransferase, EC 2.6.1.58
   pyruvate + L-phenylalanine <-> keto-phenylpyruvate + L-alanine zwitterion  (intracellular)
   Genes: BLNIAS_00952 or BLNIAS_01525
   KEGG R00692

24. Phosphoenolpyruvate:D-erythrose-4-phosphate C-(1-carboxyvinyl)transferase (phosphate hydrolysing, 2-carboxy-2-oxoethyl-forming), EC 2.5.1.54, 4.1.2.15
   H2O + D-erythrose 4-phosphate(2-) + phosphoenolpyruvate <-> 7-phospho-2-dehydro-3-deoxy-D-arabino-heptonate + phosphate  (intracellular)
   Genes: BLNIAS_02378 or BLNIAS_02380
   KEGG R01826

25. 2-Dehydro-3-deoxy-D-arabino-heptonate 7-phosphate phosphate-lyase (cyclyzing), EC 4.2.3.4, 4.6.1.3
   (-)-3-dehydroquinate + phosphate <-> 7-phospho-2-dehydro-3-deoxy-D-arabino-heptonate  (intracellular)
   Genes: BLNIAS_01662
   KEGG R03083

26. N-(5-Phospho-D-ribosyl)anthranilate:pyrophosphate phosphoribosyl-transferase, EC 2.4.2.18
   anthranilate + 5-phosphoribosyl diphosphate <-> diphosphate(3-) + N-(5-phosphonato-beta-D-ribosyl)anthranilate  (intracellular)
   Genes: BLNIAS_01141
   KEGG R01073

27. N-(5-Phospho-beta-D-ribosyl)anthranilate ketol-isomerase, EC 5.3.1.24
   N-(5-phosphonato-beta-D-ribosyl)anthranilate <-> 1-(2-carboxylatophenylamino)-1-deoxy-D-ribulose 5-phosphate(3-)  (intracellular)
   Genes: BLNIAS_00957
   KEGG R03509

28. 3-Dehydroquinate hydro-lyase, EC 4.2.1.10
   H2O + 3-Dehydroshikimate <-> (-)-3-dehydroquinate  (intracellular)
   Genes: BLNIAS_01661
   KEGG R03084

Genes: BLNIAS_01452, BLNIAS_01455, BLNIAS_01525, BLNIAS_00952, BLNIAS_02378, BLNIAS_02380, BLNIAS_01664, BLNIAS_00957, BLNIAS_01141, BLNIAS_01318, BLNIAS_01081, BLNIAS_02465, BLNIAS_01084, BLNIAS_01822, BLNIAS_01662, BLNIAS_01345, BLNIAS_01661

Subsystem: Phenylalanine, tyrosine and tryptophan biosynthesis